AGORA2 Clostridium sp M62 1: Fatty acid oxidation
Organism: Clostridium sp M62 1
8 reactions and 4 genes.

reaction | equation | compartment | EC | gene rule | PMID
acetyl-CoA C-acyltransferase (butanoyl-CoA) (r) | Acetyl-CoA + Butanoyl-CoA <=> 3-Oxohexanoyl-CoA + CoA | cytosol | 2.3.1.16 | 411486.3.peg.3036 or 411486.3.peg.3036 | -
acetyl-CoA C-acyltransferase (hexanoyl-CoA) (r) | Acetyl-CoA + Hexanoyl-CoA (n-C6:0CoA) <=> 3-Oxooctanoyl-CoA + CoA | cytosol | 2.3.1.16 | 411486.3.peg.3036 | -
acetyl-CoA C-acyltransferase (octanoyl-CoA) (r) | Acetyl-CoA + Octanoyl-CoA (n-C8:0CoA) <=> 3-Oxodecanoyl-CoA + CoA | cytosol | 2.3.1.16 | 411486.3.peg.3036 | -
acetyl-CoA C-acyltransferase (decanoyl-CoA) (r) | Acetyl-CoA + Decanoyl-CoA (n-C10:0CoA) <=> 3-Oxododecanoyl-CoA + CoA | cytosol | 2.3.1.16 | 411486.3.peg.3036 | -
acetyl-CoA C-acyltransferase (dodecanoyl-CoA) (r) | Acetyl-CoA + Dodecanoyl-CoA (n-C12:0CoA) <=> 3-Oxotetradecanoyl-CoA + CoA | cytosol | 2.3.1.16 | 411486.3.peg.3036 | -
acetyl-CoA C-acyltransferase (tetradecanoyl-CoA) (r) | Acetyl-CoA + Tetradecanoyl-CoA (n-C14:0CoA) <=> 3-oxopalmitoyl-CoA(4-) + CoA | cytosol | 2.3.1.16 | 411486.3.peg.3036 | -
Acetyl Coenzyme A Acp Transacylase | acyl carrier protein + Acetyl-CoA <=> Acetyl-ACP + CoA | cytosol | 2.3.1.38 | 411486.3.peg.2601 and 411486.3.peg.2606 | -
Malonyl Coenzyme A-Acp Transacylase | acyl carrier protein + Malonyl-CoA <=> CoA + Malonyl-[acyl-carrier protein] | cytosol | 2.3.1.85 | 411486.3.peg.2603 | -